Transport in Limosilactobacillus reuteri
Subsystem of Lreu_draft_3_refined_3 (Lactobacillus_reuteri_MM41A_GEM), a genome-scale metabolic model of Limosilactobacillus reuteri. It holds 89 reactions and 153 genes.
The model file names no subsystems; reactions are grouped by the subsystem or pathway that their identifiers have in BiGG, VMH, KEGG or MetaCyc, so a group may be only a fragment of its pathway.

1. 2 hydroxy 3 methylbutanoate transport (2H3MBt)
   2 hydroxy 3 methyl butanoate [cytosol] + H+ [cytosol] -> 2 hydroxy 3 methyl butanoate [extracellular space] + H+ [extracellular space]

2. 2 hydroxy 3 methylpentanoate transport (2H3MPt)
   2 hydroxy 3 methyl pentanoate [cytosol] + H+ [cytosol] -> 2 hydroxy 3 methyl pentanoate [extracellular space] + H+ [extracellular space]

3. L 2 hydroxycaproate transport (2HXICt)
   L 2 hydroxyisocaproate [cytosol] + H+ [cytosol] <-> L 2 hydroxyisocaproate [extracellular space] + H+ [extracellular space]

4. 3 methylbutanoic acid transport H symport (3MBAt6)
   3 methylbutanoic acid [cytosol] + H+ [cytosol] <-> 3 methylbutanoic acid [extracellular space] + H+ [extracellular space]

5. N acetylgalactosamine PTS (ACGALpts)
   N Acetyl D galactosamine [extracellular space] + Phosphoenolpyruvate [cytosol] -> N Acetyl D galactosamine 6 phosphate C8H16NO9P [cytosol] + Pyruvate [cytosol]
   Genes: (lp_2647_missing and lp_2648_missing and lp_2649_missing and lp_2650_missing) and MBLCLPDI_01476 and MBLCLPDI_00506

6. R acetoin diffusion (ACTNdiff)
   R Acetoin [extracellular space] <-> R Acetoin [cytosol]

7. L-arabinose transport via proton symport (ARBt2r)
   L-Arabinose [extracellular space] + H+ [extracellular space] <-> L-Arabinose [cytosol] + H+ [cytosol]
   Genes: MBLCLPDI_00529

8. L asparagine reversible transport via proton symport (ASNt2r)
   L-Asparagine [extracellular space] + H+ [extracellular space] <-> L-Asparagine [cytosol] + H+ [cytosol]

9. L aspartate reversible transport via proton symport (ASPt2r)
   L-Aspartate [extracellular space] + H+ [extracellular space] <-> L-Aspartate [cytosol] + H+ [cytosol]

10. ATP synthase three protons for one ATP (ATPS3r)
   ADP [cytosol] + 3 H+ [extracellular space] + Phosphate [cytosol] <-> ATP [cytosol] + H2O [cytosol] + 2 H+ [cytosol]
   Genes: ((MBLCLPDI_00510 and LLMG_RS09750_missing and MBLCLPDI_00515 and LLMG_RS09730_missing and MBLCLPDI_00516 and MBLCLPDI_00514 and LLMG_RS09755_missing and LLMG_RS09765_missing) or (MBLCLPDI_00517 or MBLCLPDI_00514 or MBLCLPDI_00513 or MBLCLPDI_00512 or LAR_RS02470_missing or MBLCLPDI_00510 or MBLCLPDI_00515 or MBLCLPDI_00516)) or (lp_2363_missing and MBLCLPDI_00516 and MBLCLPDI_00515 and MBLCLPDI_00514 and MBLCLPDI_00513 and lp_2368_missing and lp_2369_missing and MBLCLPDI_00510)

11. R R  butanediol transport (BTDt_RR)
   (R,R)-2,3-Butanediol [cytosol] <-> R R 2 3 Butanediol [extracellular space]

12. Benzaldehyde transport (BZALt)
   Benzaldehyde [cytosol] <-> Benzaldehyde [extracellular space]

13. Methanethiol diffusion (CH4St)
   Methanethiol [extracellular space] <-> Methanethiol [cytosol]

14. Choline transport via ABC system (CHLabc)
   ATP [cytosol] + Choline [extracellular space] + H2O [cytosol] -> ADP [cytosol] + Choline [cytosol] + H+ [cytosol] + Phosphate [cytosol]
   Genes: (MBLCLPDI_00203 or MBLCLPDI_00202 or MBLCLPDI_00201) or ((lp_0367_missing and lp_0368_missing) or (MBLCLPDI_00202 and MBLCLPDI_00201 and lp_1609_missing and lp_1610_missing))

15. choline transport in/out via proton symport (CHLt6)
   Choline [extracellular space] + H+ [extracellular space] <-> Choline [cytosol] + H+ [cytosol]
   Genes: MBLCLPDI_00200

16. cobalt transport in/out via permease (no H+) (COBALTt5)
   Co2+ [cytosol] <-> Co2+ [extracellular space]
   Genes: MBLCLPDI_01986

17. L-cysteine transport via ABC system (CYSabc), EC 3.6.3.21
   ATP [cytosol] + L-Cysteine [extracellular space] + H2O [cytosol] -> ADP [cytosol] + L-Cysteine [cytosol] + H+ [cytosol] + Phosphate [cytosol]
   Genes: MBLCLPDI_00322 and MBLCLPDI_00323 and MBLCLPDI_00321

18. D-alanine transport via proton symport (DALAt2r)
   D-Alanine [extracellular space] + H+ [extracellular space] <-> D-Alanine [cytosol] + H+ [cytosol]
   Genes: MBLCLPDI_01438 or LLMG_RS01930_missing

19. Dihydroxyacetone transport via facilitated diffusion (DHAt)
   Dihydroxyacetone [extracellular space] <-> Dihydroxyacetone [cytosol]
   Genes: MBLCLPDI_01908

20. Diacetyl diffusion (DIACTt)
   Diacetyl [cytosol] <-> Diacetyl [extracellular space]

21. deoxyribose transport in via proton symporter (DRIBt2)
   Deoxyribose [extracellular space] + H+ [extracellular space] -> Deoxyribose [cytosol] + H+ [cytosol]
   Genes: MBLCLPDI_00447

22. D-serine transport via proton symport (DSERt2)
   H+ [extracellular space] + D-Serine [extracellular space] <-> H+ [cytosol] + D-Serine [cytosol]
   Genes: MBLCLPDI_01438 or LLMG_RS01930_missing

23. Transport Hexadecenoate (n-C16:1) (FA161tr)
   Hexadecenoate (n-C16:1) [extracellular space] <-> hexadecenoate (n-C16:1) [cytosol]

24. Transport Octadecadienoate (n-C18:2) (FA182tr)
   Octadecadienoate [extracellular space] <-> octadecynoate (n-C18:2) [cytosol]

25. Transport octadecynoate (n-C18:3) (FA183tr)
   octadecynoate (n-C18:3) [extracellular space] <-> octadecynoate (n-C18:3) [cytosol]

26. Iron (II) transport via ABC system (FE2abc)
   ATP [cytosol] + Fe2+ [extracellular space] + H2O [cytosol] -> ADP [cytosol] + Fe2+ [cytosol] + H+ [cytosol] + Phosphate [cytosol]
   Genes: MBLCLPDI_00975

27. Folate transport via proton simport (FOLt)
   Folate [cytosol] -> Folate [extracellular space]

28. Formate transport in via proton symport (FORt2)
   Formate [extracellular space] + H+ [extracellular space] <-> Formate [cytosol] + H+ [cytosol]

29. Fructose efflux via ABC system (FRUabc)
   ATP [cytosol] + D-Fructose [cytosol] + H2O [cytosol] -> ADP [cytosol] + D-Fructose [extracellular space] + H+ [cytosol] + Phosphate [cytosol]
   Genes: MBLCLPDI_00465

30. D-fructose transport via PEP:Pyr PTS (FRUpts)
   D-Fructose [extracellular space] + Phosphoenolpyruvate [cytosol] -> D-Fructose 1-phosphate [cytosol] + Pyruvate [cytosol]
   Genes: ((MBLCLPDI_01476 and LLMG_RS07900_missing and MBLCLPDI_00506) or (MBLCLPDI_01476 and (LLMG_RS03765_missing or LLMG_RS03760_missing or LLMG_RS03755_missing) and MBLCLPDI_00506)) or (lp_2097_missing and MBLCLPDI_01476 and MBLCLPDI_00506)

31. D galactose transport in via proton symport (GALt2)
   D-Galactose [extracellular space] + H+ [extracellular space] -> D-Galactose [cytosol] + H+ [cytosol]
   Genes: MBLCLPDI_01213 or MBLCLPDI_01924

32. D gluconate transport via proton symport (GLCNt2ir)
   D Gluconate [extracellular space] + H+ [extracellular space] <-> D Gluconate [cytosol] + H+ [cytosol]
   Genes: MBLCLPDI_00884 or MBLCLPDI_00703

33. D-glucose transport via PEP:Pyr PTS (GLCpts)
   D-Glucose [extracellular space] + Phosphoenolpyruvate [cytosol] -> D-Glucose 6-phosphate [cytosol] + Pyruvate [cytosol]
   Genes: (MBLCLPDI_01476 and (LLMG_RS03765_missing or LLMG_RS03760_missing or LLMG_RS03755_missing) and MBLCLPDI_00506) or ((lp_2531_missing and MBLCLPDI_01476 and MBLCLPDI_00506) or ((lp_3520_missing and lp_3522_missing) and MBLCLPDI_01476 and MBLCLPDI_00506))

34. D-glucose transport in via proton symport (GLCt)
   D-Glucose [extracellular space] + H+ [extracellular space] -> D-Glucose [cytosol] + H+ [cytosol]
   Genes: MBLCLPDI_00447 or MBLCLPDI_00033 or MBLCLPDI_00460

35. L-glutamine transport via ABC system (GLNabc), EC 3.6.3.21
   ATP [cytosol] + L-Glutamine [extracellular space] + H2O [cytosol] <-> ADP [cytosol] + L-Glutamine [cytosol] + H+ [cytosol] + Phosphate [cytosol]
   Genes: (MBLCLPDI_00104 and MBLCLPDI_00105) or (MBLCLPDI_00567 and MBLCLPDI_00566 and MBLCLPDI_00565) or (MBLCLPDI_00814 and MBLCLPDI_00815) or (MBLCLPDI_01668 and MBLCLPDI_01669 and MBLCLPDI_01670 and MBLCLPDI_01671)

36. L-glutamate transport via ABC system (GLUabc), EC 3.6.3.21
   ATP [cytosol] + L-Glutamate [extracellular space] + H2O [cytosol] -> ADP [cytosol] + L-Glutamate [cytosol] + H+ [cytosol] + Phosphate [cytosol]
   Genes: LLMG_RS09920_missing and LLMG_RS09915_missing

37. L-glutamate transport in/out via proton symporter (GLUt2r)
   L-Glutamate [extracellular space] + H+ [extracellular space] <-> L-Glutamate [cytosol] + H+ [cytosol]
   Genes: MBLCLPDI_01927

38. Glycine betaine transport via ABC system (GLYBabc)
   ATP [cytosol] + Glycine betaine [extracellular space] + H2O [cytosol] -> ADP [cytosol] + Glycine betaine [cytosol] + H+ [cytosol] + Phosphate [cytosol]
   Genes: (((MBLCLPDI_00201 and MBLCLPDI_00202) or (LLMG_RS05325_missing and LLMG_RS05330_missing)) or (MBLCLPDI_00203 or MBLCLPDI_00202 or MBLCLPDI_00201)) or ((lp_0367_missing and lp_0368_missing) or (MBLCLPDI_00202 and MBLCLPDI_00201 and lp_1609_missing and lp_1610_missing))

39. betaine (glycine betaine) transport in/out via proton symport (GLYBt2r)
   Glycine betaine [extracellular space] + H+ [extracellular space] <-> Glycine betaine [cytosol] + H+ [cytosol]
   Genes: MBLCLPDI_00200

40. Glycerol-3-phosphate : phosphate antiporter (GLYC3Pt6)
   Glycerol 3-phosphate [extracellular space] + Phosphate [cytosol] -> Glycerol 3-phosphate [cytosol] + Phosphate [extracellular space]
   Genes: LLMG_RS02750_missing

41. Glucose ribitol teichoic acid ligase (GRTAL)
   teichoic acid containing ribitol P [default] + 25 UDPglucose [cytosol] -> ribitol teichoic acid n25 with glucose substitutions [default] + 25 H+ [cytosol] + 25 UDP [cytosol]
   Genes: lp_1372_missing or MBLCLPDI_01537 or lp_2989_missing

42. H2s transport (diffusion) (H2St1)
   Hydrogen sulfide [cytosol] <-> Hydrogen sulfide [extracellular space]

43. L isoleucine reversible transport via proton symport (ILEt2r)
   H+ [extracellular space] + L-Isoleucine [extracellular space] <-> H+ [cytosol] + L-Isoleucine [cytosol]
   Genes: (MBLCLPDI_01837 or (MBLCLPDI_01967 or MBLCLPDI_00126 or MBLCLPDI_00125)) or (MBLCLPDI_00125 or lp_0399_missing or lp_2213_missing or MBLCLPDI_01967)

44. Inosine transport in via proton symport (INSt2)
   H+ [extracellular space] + Inosine [extracellular space] <-> H+ [cytosol] + Inosine [cytosol]

45. L leucine reversible transport via proton symport (LEUt2r)
   H+ [extracellular space] + L-Leucine [extracellular space] <-> H+ [cytosol] + L-Leucine [cytosol]
   Genes: ((MBLCLPDI_01967 or MBLCLPDI_00126 or MBLCLPDI_00125) or (MBLCLPDI_00125 or lp_0399_missing or lp_2213_missing or MBLCLPDI_01967)) or MBLCLPDI_01837

46. Maltose transport via ABC system (MALTabc), EC 3.6.3.19
   ATP [cytosol] + H2O [cytosol] + Maltose [extracellular space] -> ADP [cytosol] + H+ [cytosol] + Maltose [cytosol] + Phosphate [cytosol]
   Genes: LLMG_RS03815_missing and LLMG_RS03810_missing and LLMG_RS03820_missing

47. malate symporter (MALt2r)
   H+ [extracellular space] + L-Malate [extracellular space] <-> H+ [cytosol] + L-Malate [cytosol]
   Genes: MBLCLPDI_02079 or lp_1119_missing or lp_0594_missing

48. D-mannose transport via PEP:Pyr PTS (MANpts)
   D-Mannose [extracellular space] + Phosphoenolpyruvate [cytosol] -> D-Mannose 6-phosphate [cytosol] + Pyruvate [cytosol]
   Genes: (MBLCLPDI_01476 and (LLMG_RS03765_missing or LLMG_RS03760_missing or LLMG_RS03755_missing) and MBLCLPDI_00506) or (((lp_0576_missing and lp_0577_missing and lp_0586_missing and lp_0587_missing) or (lp_0575_missing and lp_0576_missing and lp_0577_missing)) and MBLCLPDI_01476 and MBLCLPDI_00506)

49. D-methionine transport via ABC system (METDabc)
   ATP [cytosol] + H2O [cytosol] + D-Methionine [extracellular space] -> ADP [cytosol] + H+ [cytosol] + D-Methionine [cytosol] + Phosphate [cytosol]
   Genes: (MBLCLPDI_00208 and MBLCLPDI_00207 and MBLCLPDI_00209) or (MBLCLPDI_00208 and MBLCLPDI_00207 and LLMG_RS01740_missing) or (MBLCLPDI_00208 and MBLCLPDI_00207 and LLMG_RS01730_missing) or (MBLCLPDI_00208 and MBLCLPDI_00207 and LLMG_RS01750_missing)

50. L-methionine transport via ABC system (METabc)
   ATP [cytosol] + H2O [cytosol] + L-Methionine [extracellular space] -> ADP [cytosol] + H+ [cytosol] + L-Methionine [cytosol] + Phosphate [cytosol]
   Genes: (MBLCLPDI_00208 and MBLCLPDI_00207 and LLMG_RS01730_missing) or (MBLCLPDI_00208 and MBLCLPDI_00207 and LLMG_RS01740_missing) or (MBLCLPDI_00208 and MBLCLPDI_00207 and MBLCLPDI_00209) or (MBLCLPDI_00208 and MBLCLPDI_00207 and LLMG_RS01750_missing)

51. Mannitol efflux via ABC system (MNLabc)
   ATP [cytosol] + H2O [cytosol] + D-Mannitol [cytosol] -> ADP [cytosol] + H+ [cytosol] + D-Mannitol [extracellular space] + Phosphate [cytosol]
   Genes: MBLCLPDI_02018 and MBLCLPDI_02019

52. Mannitol transport via PEP:Pyr PTS (MNLpts)
   D-Mannitol [extracellular space] + Phosphoenolpyruvate [cytosol] -> D-Mannitol 1-phosphate [cytosol] + Pyruvate [cytosol]
   Genes: (MBLCLPDI_01476 and LLMG_RS00140_missing and LLMG_RS00150_missing and MBLCLPDI_00506) or (((lp_0230_missing and lp_0232_missing) and MBLCLPDI_01476 and MBLCLPDI_00506) or (MBLCLPDI_01476 and MBLCLPDI_00506))

53. manganese transport via ABC system (MNabc), EC 3.6.3.35
   ATP [cytosol] + H2O [cytosol] + Mn2+ [extracellular space] -> ADP [cytosol] + H+ [cytosol] + Mn2+ [cytosol] + Phosphate [cytosol]
   Genes: MBLCLPDI_00236 and MBLCLPDI_00234 and MBLCLPDI_00235

54. manganese transport in/out via proton symport (MNt6)
   H+ [extracellular space] + Mn2+ [extracellular space] <-> H+ [cytosol] + Mn2+ [cytosol]
   Genes: MBLCLPDI_01713 or MBLCLPDI_02023

55. ammonia transport via diffusion (NH3t)
   Ammonia [extracellular space] <-> Ammonia [cytosol]
   Genes: MBLCLPDI_01562

56. Phenylethylalcohol transport (PEAt)
   Phenylethyl alcohol [cytosol] <-> Phenylethyl alcohol [extracellular space]

57. L phenylalanine reversible transport via proton symport (PHEt2r)
   H+ [extracellular space] + L-Phenylalanine [extracellular space] <-> H+ [cytosol] + L-Phenylalanine [cytosol]

58. Phosphate transport via ABC system (PIabc), EC 3.6.3.27
   ATP [cytosol] + H2O [cytosol] + Phosphate [extracellular space] -> ADP [cytosol] + H+ [cytosol] + 2 Phosphate [cytosol]
   Genes: ((MBLCLPDI_01726 and MBLCLPDI_01724 and LLMG_RS09490_missing and MBLCLPDI_01723 and MBLCLPDI_01725 and LLMG_RS09515_missing) or (MBLCLPDI_01726 or MBLCLPDI_01723 or MBLCLPDI_01722 or MBLCLPDI_01724 or MBLCLPDI_01725)) or (lp_0733_missing and MBLCLPDI_01726 and MBLCLPDI_01725 and MBLCLPDI_01724 and MBLCLPDI_01723 and lp_0750_missing and MBLCLPDI_01722)

59. Diphosphate transport in via ABC system (PPIabc)
   ATP [cytosol] + H2O [cytosol] + Diphosphate [extracellular space] -> ADP [cytosol] + H+ [cytosol] + Phosphate [cytosol] + Diphosphate [cytosol]
   Genes: MBLCLPDI_01726 and MBLCLPDI_01724 and LLMG_RS09490_missing and MBLCLPDI_01723 and MBLCLPDI_01725 and LLMG_RS09515_missing

60. Putrescine transport via ABC system (PTRCabc), EC 3.6.3.31
   ATP [cytosol] + H2O [cytosol] + Putrescine [extracellular space] -> ADP [cytosol] + H+ [cytosol] + Phosphate [cytosol] + Putrescine [cytosol]
   Genes: MBLCLPDI_01800 and MBLCLPDI_01802 and MBLCLPDI_01801 and MBLCLPDI_01799

61. pyridoxamine transport (PYDAMt)
   H+ [extracellular space] + Pyridoxamine [extracellular space] <-> H+ [cytosol] + Pyridoxamine [cytosol]
   Genes: None_missing

62. precursor Z synthase (PZS)
   GTP [cytosol] -> Precursor Z in molybdenum cofactor biosynthesis [default] + Diphosphate [cytosol]
   Genes: lp_1480_missing and lp_1492_missing and MBLCLPDI_01105

63. Riboflavin transport in via proton symport (RIBFLVt2)
   H+ [extracellular space] + Riboflavin [extracellular space] -> H+ [cytosol] + Riboflavin [cytosol]

64. Ribose transport via ABC system (RIBabc), EC 3.6.3.17
   ATP [cytosol] + H2O [cytosol] + D-Ribose [extracellular space] -> ADP [cytosol] + H+ [cytosol] + Phosphate [cytosol] + D-Ribose [cytosol]
   Genes: MBLCLPDI_01978

65. L-serine transport out via proton antiport (SERt2r)
   H+ [extracellular space] + L-Serine [extracellular space] <-> H+ [cytosol] + L-Serine [cytosol]
   Genes: MBLCLPDI_01661 or MBLCLPDI_01685 or MBLCLPDI_01660

66. Sulfate transport in via proton symport (SO4t2)
   H+ [extracellular space] + Sulfate [extracellular space] -> H+ [cytosol] + Sulfate [cytosol]
   Genes: LLMG_RS00350_missing

67. Sucrose transport via PEP:Pyr PTS (SUCpts)
   Phosphoenolpyruvate [cytosol] + Sucrose [extracellular space] -> Pyruvate [cytosol] + Sucrose 6-phosphate [cytosol]
   Genes: ((MBLCLPDI_01476 and MBLCLPDI_00506) or (MBLCLPDI_01476 and LLMG_RS07195_missing and MBLCLPDI_00506)) or (((lp_0185_missing or lp_3219_missing) and MBLCLPDI_01476 and MBLCLPDI_00506) or ((lp_3520_missing and lp_3522_missing) and MBLCLPDI_01476 and MBLCLPDI_00506))

68. Sulfate transporter via ABC (SULABC)
   ATP [cytosol] + H2O [cytosol] + Sulfate [extracellular space] -> ADP [cytosol] + H+ [cytosol] + Phosphate [cytosol] + Sulfate [cytosol]
   Genes: MBLCLPDI_01397

69. thymidine transport in via proton symport (THMDt2)
   H+ [extracellular space] + Thymidine [default] -> H+ [cytosol] + Thymidine [cytosol]
   Genes: MBLCLPDI_00107

70. Thiamine transport via ABC system (THMabc)
   ATP [cytosol] + H2O [cytosol] + Thiamin [extracellular space] -> ADP [cytosol] + H+ [cytosol] + Phosphate [cytosol] + Thiamin [cytosol]

71. Trehalose transport via PEP:Pyr PTS (TREpts), EC 2.7.1.69
   Phosphoenolpyruvate [cytosol] + Trehalose [extracellular space] -> Pyruvate [cytosol] + Alpha,alpha'-Trehalose 6-phosphate [cytosol]
   Genes: (MBLCLPDI_01476 and LLMG_RS02305_missing and MBLCLPDI_00506) or ((lp_0264_missing and lp_0265_missing) and MBLCLPDI_01476 and MBLCLPDI_00506)

72. L tryptophan reversible transport via proton symport (TRPt2r)
   H+ [extracellular space] + L-Tryptophan [extracellular space] <-> H+ [cytosol] + L-Tryptophan [cytosol]

73. L-tyrosine transport in/out via proton symport (TYRt2r)
   H+ [extracellular space] + L-Tyrosine [extracellular space] <-> H+ [cytosol] + L-Tyrosine [cytosol]
   Genes: MBLCLPDI_00179 or MBLCLPDI_01989

74. Uracil transport in via proton symport (URAt2)
   H+ [extracellular space] + Uracil [extracellular space] -> H+ [cytosol] + Uracil [cytosol]
   Genes: MBLCLPDI_00509

75. L valine reversible transport via proton symport (VALt2r)
   H+ [extracellular space] + L-Valine [extracellular space] <-> H+ [cytosol] + L-Valine [cytosol]
   Genes: MBLCLPDI_01967 or MBLCLPDI_00126 or MBLCLPDI_00125

76. Xanthine transport in via proton symport (XANt2)
   H+ [extracellular space] + Xanthine [extracellular space] -> H+ [cytosol] + Xanthine [cytosol]
   Genes: MBLCLPDI_01988

77. Propanol transport via diffusion (PPOHt)
   1-Propanol [extracellular space] <-> 1-Propanol [cytosol]

78. 1,3-propanediol transport in/out via diffusion reversible (PPDt1)
   Propane-1,3-diol [cytosol] <-> Propane-1,3-diol [extracellular space]
   Genes: unknown gene

79. Arginineornithine antiporter (ARGORNt3)
   L-Arginine [extracellular space] + L Ornithine [cytosol] <-> L-Arginine [cytosol] + L Ornithine [extracellular space]
   Genes: (LLMG_RS11565_missing or MBLCLPDI_01533) or (MBLCLPDI_00497 or MBLCLPDI_01704 or MBLCLPDI_00496 or MBLCLPDI_01996 or MBLCLPDI_01533)

80. ornithine transport in via proton symport (ORNt2)
   H+ [extracellular space] + L Ornithine [extracellular space] -> H+ [cytosol] + L Ornithine [cytosol]
   Genes: MBLCLPDI_00497

81. Copper transport via ABC system (Cuabc), EC 3.6.3.4
   ATP [cytosol] + Cu2+ [extracellular space] + H2O [cytosol] -> ADP [cytosol] + Copper [cytosol] + H+ [cytosol] + Phosphate [cytosol]
   Genes: MBLCLPDI_00473 and MBLCLPDI_00472

82. Copper export via ATPase (Cut1), EC 3.6.3.-, 3.6.3.4
   ATP [cytosol] + Copper [cytosol] + H2O [cytosol] -> ADP [cytosol] + Cu2+ [extracellular space] + H+ [cytosol] + Phosphate [cytosol]
   Genes: MBLCLPDI_00474

83. L-histidine transport via ABC system (HISabc), EC 3.6.3.21
   ATP [cytosol] + H2O [cytosol] + L-Histidine [extracellular space] -> ADP [cytosol] + H+ [cytosol] + L-Histidine [cytosol] + Phosphate [cytosol]
   Genes: MBLCLPDI_00565 or MBLCLPDI_00566 or MBLCLPDI_00409

84. histide/histamine antiporter (HISTAap)
   L-Histidine [cytosol] + Histamine [extracellular space] <-> L-Histidine [extracellular space] + Histamine [cytosol]
   Genes: unknown gene

85. L histidine reversible transport via proton symport (HISt2r)
   H+ [extracellular space] + L-Histidine [extracellular space] -> H+ [cytosol] + L-Histidine [cytosol]

86. L-proline transport via ABC system (PROabc)
   ATP [cytosol] + H2O [cytosol] + L-Proline [extracellular space] -> ADP [cytosol] + H+ [cytosol] + Phosphate [cytosol] + L-Proline [cytosol]
   Genes: LLMG_RS05325_missing and LLMG_RS05330_missing

87. L proline transport out via proton antiport (PROt3)
   H+ [extracellular space] + L-Proline [cytosol] -> H+ [cytosol] + L-Proline [extracellular space]

88. L threonine reversible transport via proton symport (THRt2r)
   H+ [extracellular space] + L-Threonine [extracellular space] <-> H+ [cytosol] + L-Threonine [cytosol]

89. L-threonine transport out via proton antiport (THRt3)
   H+ [extracellular space] + L-Threonine [cytosol] -> H+ [cytosol] + L-Threonine [extracellular space]
   Genes: MBLCLPDI_01661 or MBLCLPDI_01685 or MBLCLPDI_01660

Genes: lp_2647_missing, lp_2648_missing, lp_2649_missing, lp_2650_missing, MBLCLPDI_01476, MBLCLPDI_00506, MBLCLPDI_00529, LLMG_RS11565_missing, MBLCLPDI_01533, MBLCLPDI_00497, MBLCLPDI_01704, MBLCLPDI_00496, MBLCLPDI_01996, MBLCLPDI_00510, LLMG_RS09750_missing, MBLCLPDI_00515, LLMG_RS09730_missing, MBLCLPDI_00516, MBLCLPDI_00514, LLMG_RS09755_missing, LLMG_RS09765_missing, MBLCLPDI_00517, MBLCLPDI_00513, MBLCLPDI_00512, LAR_RS02470_missing, lp_2363_missing, lp_2368_missing, lp_2369_missing, MBLCLPDI_00203, MBLCLPDI_00202, MBLCLPDI_00201, lp_0367_missing, lp_0368_missing, lp_1609_missing, lp_1610_missing, MBLCLPDI_00200, MBLCLPDI_01986, MBLCLPDI_00322, MBLCLPDI_00323, MBLCLPDI_00321, MBLCLPDI_00473, MBLCLPDI_00472, MBLCLPDI_00474, MBLCLPDI_01438, LLMG_RS01930_missing, MBLCLPDI_01908, MBLCLPDI_00447, MBLCLPDI_00975, MBLCLPDI_00465, LLMG_RS07900_missing, LLMG_RS03765_missing, LLMG_RS03760_missing, LLMG_RS03755_missing, lp_2097_missing, MBLCLPDI_01213, MBLCLPDI_01924, MBLCLPDI_00884, MBLCLPDI_00703, lp_2531_missing, lp_3520_missing, lp_3522_missing, MBLCLPDI_00033, MBLCLPDI_00460, MBLCLPDI_00104, MBLCLPDI_00105, MBLCLPDI_00567, MBLCLPDI_00566, MBLCLPDI_00565, MBLCLPDI_00814, MBLCLPDI_00815, MBLCLPDI_01668, MBLCLPDI_01669, MBLCLPDI_01670, MBLCLPDI_01671, LLMG_RS09920_missing, LLMG_RS09915_missing, MBLCLPDI_01927, LLMG_RS05325_missing, LLMG_RS05330_missing, LLMG_RS02750_missing, lp_1372_missing, MBLCLPDI_01537, lp_2989_missing, MBLCLPDI_00409, MBLCLPDI_01837, MBLCLPDI_01967, MBLCLPDI_00126, MBLCLPDI_00125, lp_0399_missing, lp_2213_missing, LLMG_RS03815_missing, LLMG_RS03810_missing, LLMG_RS03820_missing, MBLCLPDI_02079, lp_1119_missing, lp_0594_missing, lp_0576_missing, lp_0577_missing, lp_0586_missing, lp_0587_missing, lp_0575_missing, MBLCLPDI_00208, MBLCLPDI_00207, MBLCLPDI_00209, LLMG_RS01740_missing, LLMG_RS01730_missing, LLMG_RS01750_missing, MBLCLPDI_02018, MBLCLPDI_02019, LLMG_RS00140_missing, LLMG_RS00150_missing, lp_0230_missing, lp_0232_missing, MBLCLPDI_00236, MBLCLPDI_00234, MBLCLPDI_00235, MBLCLPDI_01713, MBLCLPDI_02023, MBLCLPDI_01562, MBLCLPDI_01726, MBLCLPDI_01724, LLMG_RS09490_missing, MBLCLPDI_01723, MBLCLPDI_01725, LLMG_RS09515_missing, MBLCLPDI_01722, lp_0733_missing, lp_0750_missing, MBLCLPDI_01800, MBLCLPDI_01802, MBLCLPDI_01801, MBLCLPDI_01799, None_missing, lp_1480_missing, lp_1492_missing, MBLCLPDI_01105, MBLCLPDI_01978, MBLCLPDI_01661, MBLCLPDI_01685, MBLCLPDI_01660, LLMG_RS00350_missing, LLMG_RS07195_missing, lp_0185_missing, lp_3219_missing, MBLCLPDI_01397, MBLCLPDI_00107, LLMG_RS02305_missing, lp_0264_missing, lp_0265_missing, MBLCLPDI_00179, MBLCLPDI_01989, MBLCLPDI_00509, MBLCLPDI_01988